One subsystem of AGORA 1.03 Staphylococcus lugdunensis HKU09-01, a genome-scale metabolic model of Staphylococcus lugdunensis HKU09-01: 6 reactions and 9 genes.

1. Formate Dehydrogenase, EC 1.2.1.2
   Formate + NAD+ → CO2 + NADH  (cytosol)
   Genes: g.3016.peg.2207 or g.3016.peg.1723 or g.3016.peg.2430

2. glu-L[c]:ferredoxin oxidoreductase (transaminating)
   Oxidized ferredoxin + 2 L-glutamate(1-) ⇌ 2-Oxoglutarate + Reduced ferredoxin + L-glutamine  (cytosol)
   Genes: 698737.3.peg.522

3. Glyoxylate Oxidase
   glyoxylate + H2O + NAD+ → 2 H+ + NADH + oxalate(2-)  (cytosol)
   Genes: g.3016.peg.2050 or g.3016.peg.2218

4. Glycolate dehydrogenase (NAD), EC 1.1.1.26, 1.1.1.29, 1.1.1.79
   glyoxylate + H+ + NADH → glycolate + NAD+  (cytosol)
   Genes: ((g.3016.peg.2488 or g.3016.peg.895) and (g.3016.peg.895 or g.3016.peg.2488)) or (g.3016.peg.895 or g.3016.peg.2488)

5. Glycolate Dehydrogenase (NADP), EC 1.1.1.79
   glyoxylate + H+ + NADPH → glycolate + NADP+  (cytosol)
   Genes: (g.3016.peg.2488 or g.3016.peg.895) and (g.3016.peg.2488 or g.3016.peg.895)

6. Phosphoglycolate Phosphatase, EC 3.1.3.18
   2-phosphonatoglycolate(3-) + H2O → glycolate + phosphate  (cytosol)
   Genes: g.3016.peg.2108

Subsystem: Glyoxylate and dicarboxylate metabolism